Oscillatoria-nigro-viridis (paromita98/RECONSTRUCTION-OF-GENOME-SCALE-METABOLIC-MODEL): phosphate acquisition
Organism: an organism or community that the file does not name
5 reactions and 2 genes.

reaction | equation | compartment | EC | gene rule | PMID
NADP+ 2'-phosphohydrolase | H2O + NADP -> Phosphate + NAD | cytosol | 3.1.3.2 | NC_019729_1_3651777_3650857 or NC_019729_1_4616596_4614779 | -
Riboflavin-5-phosphate phosphohydrolase (acid optimum) | H2O + FMN -> Phosphate + Riboflavin | cytosol | 3.1.3.2 | NC_019729_1_3651777_3650857 or NC_019729_1_4616596_4614779 | -
Glycerone phosphate phosphohydrolase (alkaline optimum) | H2O + Glycerone-phosphate -> Phosphate + Glycerone | cytosol | 3.1.3.2 | NC_019729_1_3651777_3650857 or NC_019729_1_4616596_4614779 | -
thiamin monophosphate phosphohydrolase | H2O + Thiamine phosphate -> Phosphate + Thiamin | cytosol | 3.1.3.2 | NC_019729_1_3651777_3650857 or NC_019729_1_4616596_4614779 | -
4-Nitrophenyl phosphate phosphohydrolase | H2O + 4-Nitrophenyl phosphate -> Phosphate + PNP | cytosol | 3.1.3.2 | NC_019729_1_3651777_3650857 or NC_019729_1_4616596_4614779 | -